Folate Metabolism in an organism or community that the file does not name
Subsystem of B_uniformis_HM_716 (behzadk/ParaGEM), a genome-scale metabolic model of an organism or community that the file does not name. It holds 16 reactions and 15 genes.
The model file names no subsystems; reactions are grouped by the subsystem or pathway that their identifiers have in BiGG, VMH, KEGG or MetaCyc, so a group may be only a fragment of its pathway.

1. Alkaline phosphatase  Dihydroneopterin (AKP1), EC 3.1.3.1
   2-Amino-4-hydroxy-6-(erythro-1,2,3-trihydroxypropyl)dihydropteridine triphosphate + 3 H2O => Dihydroneopterin + 2 H+ + 3 Phosphate  (cytosol)
   Genes: EIY76597_1 or EIY83666_1

2. Formimidoyltransferase cyclodeaminase reversible (FTCD), EC 4.3.1.4
   2 H+ + 5forthf c => 5,10-Methenyltetrahydrofolate + Ammonium  (cytosol)

3. Methenyltetrahydrofolate cyclohydrolase (MTHFC), EC 3.5.4.9
   H2O + 5,10-Methenyltetrahydrofolate <=> 10-Formyltetrahydrofolate + H+  (cytosol)
   Genes: EIY73984_1 or EIY80062_1 or EIY82235_1

4. Formyltetrahydrofolate deformylase (FTHFD), EC 3.5.1.10
   10-Formyltetrahydrofolate + H2O => Formate + H+ + 5,6,7,8-Tetrahydrofolate  (cytosol)
   Genes: EIY82290_1

5. Formate-tetrahydrofolate ligase (FTHFLi), EC 6.3.4.3
   ATP + Formate + 5,6,7,8-Tetrahydrofolate => 10-Formyltetrahydrofolate + ADP + Phosphate  (cytosol)
   Genes: EIY80062_1 or EIY82235_1

6. Formimidoyltransferase cyclodeaminase (GLUFORT), EC 4.3.1.4
   L-Glutamate + 5forthf c <=> H+ + 5,6,7,8-Tetrahydrofolate + N-Formimidoyl-L-glutamate  (cytosol)
   Genes: EIY73982_1

7. Glycine Cleavage System (GLYCL), EC 2.1.2.10
   Glycine + NAD+ + 5,6,7,8-Tetrahydrofolate => CO2 + 5,10-Methylenetetrahydrofolate + NADH + Ammonium  (cytosol)
   Genes: EIY74988_1 and EIY76123_1 and EIY77911_1 and EIY78834_1

8. Methylenetetrahydrofolate dehydrogenase (NADP) (MTHFD), EC 1.5.1.5
   5,10-Methylenetetrahydrofolate + NADP+ <=> 5,10-Methenyltetrahydrofolate + NADPH  (cytosol)
   Genes: EIY82235_1

9. Tetrahydrofolate aminomethyltransferase (THFAT), EC 2.1.2.10
   H2O + 5,10-Methenyltetrahydrofolate => 5-Formyltetrahydrofolate + H+  (cytosol)
   Genes: EIY80061_1

10. Aminomethyltransferase (FOMETRi), EC 2.1.2.10
   5-Formyltetrahydrofolate + H+ => H2O + 5,10-Methenyltetrahydrofolate  (cytosol)
   Genes: EIY77911_1

11. 5 formethyltetrahydrofolate cyclo ligase (FTHFCL), EC 6.3.3.2
   5-Formyltetrahydrofolate + ATP => ADP + 5,10-Methenyltetrahydrofolate + Phosphate  (cytosol)
   Genes: EIY72713_1

12. 5-Formyltetrahydrofolate (GLUFT), EC 2.1.2.5
   5-Formyltetrahydrofolate + L-Glutamate + H+ => 5,6,7,8-Tetrahydrofolate + N-Formyl-L-glutamate  (cytosol)
   Genes: EIY73982_1

13. 5 10 methylenetetrahydrofolatereductase  NADPH (MTHFR3), EC 1.5.1.20
   2 H+ + 5,10-Methylenetetrahydrofolate + NADPH => 5-Methyltetrahydrofolate + NADP+  (cytosol)
   Genes: EIY73346_1

14. Glycolaldehyde dehydrogenase (GCALDD), EC 1.2.1.21
   Glycolaldehyde + H2O + NAD+ => Glycolate + 2 H+ + NADH  (cytosol)

15. Dihydrofolate reductase (DHFOR2)
   7,8-Dihydrofolate + NADP+ <=> NADPH + Folate  (cytosol)
   Genes: EIY83418_1

16. Folate reductase (FOLR2), EC 1.5.1.3
   NADPH + Folate => 7,8-Dihydrofolate + NADP+  (cytosol)